One subsystem of Listeria_monocytogenes_FSL_R2_561 (opencobra/cobratoolbox), a genome-scale metabolic model of Listeria monocytogenes: 19 reactions and 19 genes.

reaction | equation | compartment | EC | gene rule | PMID
L-2-amino-3-oxobutanoate decarboxylation (spontaneous) | H+ + L-2-amino-3-oxobutanoic acid -> CO2 + ammonioacetone | cytosol | 1.1.1.381 | - | -
aspartate kinase, irreversible | ATP + L-aspartate(1-) -> ADP + 4-Phospho-L-aspartate | cytosol | - | 393126.8.peg.2458 or 393126.8.peg.1249 or 393126.8.peg.1514 | -
aspartate-semialdehyde dehydrogenase | NADP+ + phosphate + L-Aspartate 4-semialdehyde <-> H+ + NADPH + 4-Phospho-L-aspartate | cytosol | 1.2.1.11 | 393126.8.peg.1515 | -
glycerate dehydrogenase | H+ + NADH + 3-hydroxypyruvate <-> NAD+ + D-glycerate | cytosol | - | 393126.8.peg.80 | -
Glycerate dehydrogenase (NADP) | H+ + NADPH + 3-hydroxypyruvate <-> NADP+ + D-glycerate | cytosol | - | 393126.8.peg.80 | -
homoserine dehydrogenase (NADH) | NAD+ + L-homoserine <-> H+ + NADH + L-Aspartate 4-semialdehyde | cytosol | - | 393126.8.peg.2639 | -
homoserine dehydrogenase (NADPH) | NADP+ + L-homoserine <-> H+ + NADPH + L-Aspartate 4-semialdehyde | cytosol | 1.1.1.3 | 393126.8.peg.2639 | -
homoserine kinase | ATP + L-homoserine -> H+ + ADP + O-phosphonato-L-homoserine(2-) | cytosol | 2.7.1.39 | 393126.8.peg.2637 or 393126.8.peg.192 | -
threonine synthase | H2O + O-phosphonato-L-homoserine(2-) -> phosphate + L-threonine | cytosol | 4.2.3.1 | 393126.8.peg.2638 | -
Threonine Aldolase | L-threonine <-> acetaldehyde + Glycine | cytosol | - | 393126.8.peg.311 | -
glycine-cleavage complex | H+ + Glycine + Lipoylprotein -> CO2 + S-Aminomethyldihydrolipoylprotein | cytosol | 1.4.4.2 | 393126.8.peg.1426 or 393126.8.peg.1427 | -
glycine cleavage complex | 5,6,7,8-Tetrahydrofolate + S-Aminomethyldihydrolipoylprotein -> Ammonium + Dihydrolipolprotein + 5,10-Methylenetetrahydrofolate | cytosol | 2.1.2.10 | 393126.8.peg.2511 and 393126.8.peg.1425 | -
glycine-cleavage complex | NAD+ + Dihydrolipolprotein -> H+ + NADH + Lipoylprotein | cytosol | 1.8.1.4 | (393126.8.peg.2511 and 393126.8.peg.1426 and 393126.8.peg.1427) or (393126.8.peg.2511) | -
glycine hydroxymethyltransferase, reversible | 5,6,7,8-Tetrahydrofolate + L-serine <-> H2O + Glycine + 5,10-Methylenetetrahydrofolate | cytosol | 2.1.2.1 | 393126.8.peg.2630 | -
L-threonine deaminase | L-threonine -> 2-Oxobutanoate + Ammonium | cytosol | 4.3.1.19 | 393126.4.peg.324 | -
3-Phospho-D-glycerateNAD+ 2-oxidoreductase | NAD+ + 3-Phospho-D-glycerate <-> H+ + NADH + 3-phosphonatooxypyruvate(3-) | cytosol | - | 393126.8.peg.2934 | -
phosphoserine transaminase | L-glutamate(1-) + 3-phosphonatooxypyruvate(3-) -> 2-Oxoglutarate + O-Phospho-L-serine | cytosol | 2.6.1.52 | 393126.8.peg.2935 | -
phosphoserine phosphatase (L-serine) | H2O + O-Phospho-L-serine -> phosphate + L-serine | cytosol | 3.1.3.3 | 393126.8.peg.921 | -
phosphoserine phosphatase (d_Serine) | H2O + D-O-Phosphoserine -> phosphate + D-serine | cytosol | 3.1.3.3 | 393126.8.peg.921 | -

Genes: 393126.8.peg.1515, 393126.8.peg.2458, 393126.8.peg.1249, 393126.8.peg.1514, 393126.8.peg.1426, 393126.8.peg.1427, 393126.8.peg.2511, 393126.8.peg.1425, 393126.8.peg.2630, 393126.8.peg.80, 393126.8.peg.2639, 393126.8.peg.2637, 393126.8.peg.192, 393126.8.peg.2934, 393126.8.peg.2935, 393126.8.peg.921, 393126.8.peg.311, 393126.4.peg.324, 393126.8.peg.2638

Subsystem: Glycine, serine, alanine and threonine metabolism